One subsystem of KBase model GCF_000739455.1, a genome-scale metabolic model of Corynebacterium imitans: 8 reactions and 5 genes.
The model file names no subsystems; reactions are grouped by the subsystem or pathway that their identifiers have in BiGG, VMH, KEGG or MetaCyc, so a group may be only a fragment of its pathway.

1. 5-methyltetrahydrofolate:NADP+ oxidoreductase, EC 1.5.1.20
   NADP + 5-Methyltetrahydrofolate <=> NADPH + H+ + 5-10-Methylenetetrahydrofolate  (cytosol)
   Genes: CIMIT_RS00125

2. 5,10-methylenetetrahydrofolate:NADP+ oxidoreductase, EC 1.5.1.5
   NADP + 5-10-Methylenetetrahydrofolate <=> NADPH + 5-10-Methenyltetrahydrofolate  (cytosol)
   Genes: CIMIT_RS02300

3. 5,10-Methenyltetrahydrofolate 5-hydrolase(decyclizing), EC 3.5.4.9
   H2O + 5-10-Methenyltetrahydrofolate <=> H+ + 10-Formyltetrahydrofolate  (cytosol)
   Genes: CIMIT_RS06265 or CIMIT_RS02300

4. Formate:tetrahydrofolate ligase (ADP-forming), EC 6.3.4.3
   ATP + Formate + Tetrahydrofolate <=> ADP + Phosphate + 10-Formyltetrahydrofolate  (cytosol)
   Genes: CIMIT_RS06265

5. 5-methyltetrahydrofolate:NAD+ oxidoreductase, EC 1.5.1.20
   NAD + 5-Methyltetrahydrofolate <=> NADH + H+ + 5-10-Methylenetetrahydrofolate  (cytosol)
   Genes: CIMIT_RS00125

6. 5-Formyltetrahydrofolate cyclo-ligase (ADP-forming), EC 6.3.3.2
   ATP + 5-Formyltetrahydrofolate => ADP + Phosphate + 5-10-Methenyltetrahydrofolate  (cytosol)
   Genes: CIMIT_RS03485

7. 5,6,7,8-Tetrahydrofolate:NADP+ oxidoreductase, EC 1.5.1.3
   NADP + Tetrahydrofolate <=> NADPH + H+ + Dihydrofolate  (cytosol)
   Genes: CIMIT_RS03295

8. Dihydrofolate:NADP+ oxidoreductase, EC 1.5.1.3
   NADP + Dihydrofolate <=> NADPH + H+ + Folate  (cytosol)
   Genes: CIMIT_RS03295

Subsystem: One carbon pool by folate